Pyrimidine synthesis in Acinetobacter baumannii OIFC143
Subsystem of AGORA2 Acinetobacter baumannii OIFC143, a genome-scale metabolic model of Acinetobacter baumannii OIFC143, version 2.01. It holds 9 reactions and 18 genes.

- 2 ATP + L-glutamine + H2O + Bicarbonate → 2 ADP + Carbamoyl phosphate + L-glutamate + 2 H+ + phosphate in the cytosol. Carbamoyl-Phosphate Synthase (Glutamine-Hydrolysing) (EC 6.3.5.5), encoded by 903893.3.2498_1.peg or 903893.3.2499_4.peg.
- L-aspartate + Carbamoyl phosphate → N-Carbamoyl-L-aspartate + H+ + phosphate in the cytosol. aspartate carbamoyltransferase (EC 2.1.3.2), encoded by 903893.3.653_5.peg.
- (S)-dihydroorotate + H2O ⇌ N-Carbamoyl-L-aspartate + H+ in the cytosol. Dihydroorotase (EC 3.5.2.3), encoded by 903893.3.1784_6.peg or 903893.3.538_6.peg or 903893.3.654_6.peg.
- ATP + L-glutamine + H2O + UTP → ADP + CTP + L-glutamate + 2 H+ + phosphate in the cytosol. CTP Synthase (Glutamine) (EC 6.3.4.2), encoded by 903893.3.1599_19.peg.
- (S)-dihydroorotate + Ubiquinone-8 → Orotate + Ubiquinol-8 in the cytosol. dihydoorotic acid dehydrogenase (quinone8) (EC 1.3.5.2), encoded by 903893.3.3012_7.peg.
- Orotate + 5-Phospho-alpha-D-ribose 1-diphosphate → Orotidine 5-phosphate + Diphosphate in the cytosol. Orotidine-5-phosphate pyrophosphate phosphoribosyltransferase (EC 2.4.2.10), encoded by 903893.3.1892_13.peg.
- H+ + Orotidine 5-phosphate → CO2 + UMP in the cytosol. Orotidine-5-Phosphate Decarboxylase (EC 4.1.1.23), encoded by 903893.3.1181_14.peg.
- (S)-dihydroorotate + Menaquinone 8 → Menaquinol 8 + Orotate in the cytosol. dihydroorotic acid (menaquinone-8) (EC 1.3.5.2), encoded by 903893.3.3012_7.peg.
- alpha-D-Ribose 5-phosphate + uracil ⇌ H2O + Pseudouridine 5-phosphate in the cytosol. yUMP synthetase (EC 4.2.1.70), encoded by ((ACIN5143_RS18405 or ACIN5143_RS24240) and ACIN5143_RS15385) or ((ACIN5143_RS22600 or ACIN5143_RS18510) and ACIN5143_RS06460 and unknown gene and ACIN5143_RS24135 and ACIN5143_RS06600 and unknown gene).

Genes: 903893.3.653_5.peg, 903893.3.2498_1.peg, 903893.3.2499_4.peg, 903893.3.1599_19.peg, 903893.3.3012_7.peg, 903893.3.1784_6.peg, 903893.3.538_6.peg, 903893.3.654_6.peg, 903893.3.1181_14.peg, 903893.3.1892_13.peg, ACIN5143_RS18405, ACIN5143_RS24240, ACIN5143_RS15385, ACIN5143_RS22600, ACIN5143_RS18510, ACIN5143_RS06460, ACIN5143_RS24135, ACIN5143_RS06600